One subsystem of AGORA2 Salmonella enterica subsp enterica serovar Mbandaka str 2009K 0807, a genome-scale metabolic model of Salmonella enterica subsp enterica serovar Mbandaka str 2009K 0807, version 2.01: 29 reactions and 40 genes.

1. Methyltransferase, EC 2.1.1.-
   5 Methyltetrahydropteroyltri L glutamate + S-Adenosyl-L-homocysteine + H+ <-> S-Adenosyl-L-methionine + Tetrahydropteroyltri L glutamate  (cytosol)
   Genes: SEEM1958_RS24065 or WP_023218520.1

2. S-adenosyl-L-methionine:S-adenosyl-L-methionine 3-amino-3-carboxypropyltransferase
   3 S-Adenosyl-L-methionine <-> 3 5-Methylthioadenosine + 4 H+ + Nicotianamine  (cytosol)
   Genes: SEEM1958_RS07450 or WP_000987850.1

3. Adenosylhomocysteinase, EC 3.3.1.1
   S-Adenosyl-L-homocysteine + H2O <-> Adenosine + L-homocysteine  (cytosol)
   Genes: WP_001007162.1

4. Cystathionine Beta-Synthase, EC 4.2.1.22
   L-homocysteine + L-serine -> L-cystathionine + H2O  (cytosol)
   Genes: 1235459.3.1761_7.peg or 1235459.3.1772_5.peg or 1235459.3.2861_7.peg

5. cystathionine b-lyase, EC 4.4.1.8
   L-cystathionine + H2O -> L-homocysteine + Ammonium + Pyruvate  (cytosol)
   Genes: WP_000130262.1 or SEEM1958_RS03570

6. Methionine Synthase, EC 2.1.1.13
   5-Methyltetrahydrofolate + L-homocysteine -> H+ + L-methionine + 5,6,7,8-Tetrahydrofolate  (cytosol)
   Genes: 1235459.3.1364.peg

7. Methionine Adenosyltransferase, EC 2.5.1.6
   ATP + H2O + L-methionine -> S-Adenosyl-L-methionine + phosphate + Diphosphate  (cytosol)
   Genes: SEEM1958_RS04275

8. methionine g lyase, EC 4.4.1.11
   H2O + L-methionine -> 2-Oxobutanoate + Methanethiol + Ammonium  (cytosol)
   Genes: SEEM1958_RS10425

9. O-succinylhomoserine lyase (elimination), reversible, EC 4.2.99.9
   H2O + O-Succinyl-L-homoserine <-> 2-Oxobutanoate + H+ + Ammonium + Succinate  (cytosol)
   Genes: SEEM1958_RS01145 or SEEM1958_RS23345 or WP_000197216.1

10. O-succinylhomoserine lyase reversible, EC 4.2.99.9
   L-cysteine + O-Succinyl-L-homoserine <-> L-cystathionine + H+ + Succinate  (cytosol)
   Genes: SEEM1958_RS23345 or WP_000197216.1 or SEEM1958_RS01145

11. L-methionine methanethiol-lyase
   L-methionine <-> 2-Aminobut-2-enoate + Methanethiol  (cytosol)
   Genes: SEEM1958_RS10425

12. L-methionine-S-oxide reductase, reversible, EC 1.8.4.13, 1.8.4.14
   L-Methionine Sulfoxide + Reduced thioredoxin <-> H2O + L-methionine + Oxidized thioredoxin  (cytosol)
   Genes: SEEM1958_RS21295

13. cysteine synthase (Thiosulfate), EC 2.5.1.47
   O-Acetyl-L-serine + Reduced thioredoxin + thiosulfate(2-) <-> Acetate + L-cysteine + H+ + Sulfite + Oxidized thioredoxin  (cytosol)
   Genes: SEEM1958_RS07450 or WP_000987850.1

14. Cysteine Desulfhydrase, EC 4.4.1.1
   L-cysteine + H2O -> Hydrogen sulfide + Ammonium + Pyruvate  (cytosol)
   Genes: WP_000130262.1 or SEEM1958_RS03570

15. cysteine synthase, EC 2.5.1.47
   O-Acetyl-L-serine + Hydrogen sulfide -> Acetate + L-cysteine + H+  (cytosol)
   Genes: 1235459.3.1761_7.peg or 1235459.3.1772_5.peg or 1235459.3.2861_7.peg

16. Cysteine Transaminase, EC 2.6.1.1, 2.6.1.3
   2-Oxoglutarate + L-cysteine <-> L-glutamate + 3-mercaptopyruvate  (cytosol)
   Genes: WP_000612080.1

17. 2-keto-4-methylthiobutyrate transamination, EC 2.6.1.5, 2.6.1.57
   2-keto-4-methylthiobutyrate + L-glutamate -> 2-Oxoglutarate + L-methionine  (cytosol)
   Genes: SEEM1958_RS17165

18. 3-Mercaptopyruvate:Cyanide Sulfurtransferase, EC 2.8.1.2
   3-mercaptopyruvate + Sulfite -> Pyruvate + thiosulfate(2-)  (cytosol)
   Genes: WP_000090729.1 or SEEM1958_RS16225

19. 3-sulfolactate bisulfite-lyase
   3-Sulfolactate <-> H+ + Pyruvate + Sulfite  (cytosol)
   Genes: WP_001237787.1 or SEEM1958_RS13350

20. 3-Mercaptolactate:NAD+ Oxidoreductase, EC 1.1.1.27
   3-Mercaptolactate + NAD+ <-> H+ + 3-mercaptopyruvate + NADH  (cytosol)
   Genes: SEEM1958_RS00765

21. 3-Mercaptopyruvate Sulfurtransferase, EC 2.8.1.2
   hydrogen cyanide + 3-mercaptopyruvate -> H+ + Pyruvate + thiocyanate  (cytosol)
   Genes: SEEM1958_RS16225 or WP_000090729.1

22. O-Acetyl-L-homoserine succinate-lyase (adding cysteine), EC 2.5.1.48
   O-Acetyl-L-homoserine + L-cysteine -> Acetate + L-cystathionine + H+  (cytosol)
   Genes: 1235459.3.3348.peg

23. 5 methyltetrahydropteroyltriglutamate homocysteine S methyltransferase, EC 2.1.1.14
   5 Methyltetrahydropteroyltri L glutamate + L-homocysteine -> L-methionine + Tetrahydropteroyltri L glutamate  (cytosol)
   Genes: 1235459.3.4061_18.peg

24. S-adenosylhomocysteine nucleosidase reversible, EC 3.2.2.9
   S-Adenosyl-L-homocysteine + H2O <-> Adenine + S-Ribosyl-L-homocysteine  (cytosol)
   Genes: SEEM1958_RS19290 and SEEM1958_RS19290

25. S-ribosylhomocysteine cleavage enzyme, EC 4.4.1.21
   S-Ribosyl-L-homocysteine -> 4,5-dihydroxy-2,3-pentanedione + L-homocysteine  (cytosol)
   Genes: SEEM1958_RS05850 or WP_001130193.1

26. homoserine O-succinyltransferase, EC 2.3.1.46
   L-homoserine + Succinyl-CoA -> CoA + O-Succinyl-L-homoserine  (cytosol)
   Genes: 1235459.3.1372.peg

27. RE3009C
   Phosphoadenosine phosphosulfate + Reduced thioredoxin -> 2 H+ + adenosine 3,5-bismonophosphate(4-) + Sulfite + Oxidized thioredoxin  (cytosol)
   Genes: (SEEM1958_RS05160 and unknown gene) or (WP_023217955.1 or WP_023218288.1 or WP_000534681.1)

28. Serine acetyltransferase (EC 2.3.1.30)
   Acetyl-CoA + L-serine -> O-Acetyl-L-serine + CoA  (cytosol)
   Genes: 1235459.3.1354_1.peg or 1235459.3.4344_1.peg

29. L-Serine Ammonia-Lyase Ec:4.3.1.17
   L-serine -> Ammonium + Pyruvate  (cytosol)
   Genes: (SEEM1958_RS04980 or SEEM1958_RS03145 or SEEM1958_RS11100 or SEEM1958_RS08680) and (SEEM1958_RS08680 or SEEM1958_RS11100 or SEEM1958_RS04980 or SEEM1958_RS03145)

Subsystem: Methionine and cysteine metabolism